One subsystem of Manihot_esculenta_SEED_model (dengxiao01/model_contorl), a genome-scale metabolic model of Manihot esculenta: 10 reactions and 36 genes.
The model file names no subsystems; reactions are grouped by the subsystem or pathway that their identifiers have in BiGG, VMH, KEGG or MetaCyc, so a group may be only a fragment of its pathway.

1. UDP D glucuronate carboxy lyase UDP D xylose forming, EC 4.1.1.35
   H+ + UDPglucuronate => CO2 + UDP-xylose  (cytosol_0)
   Genes: cassava4.1_007645m or cassava4.1_007710m or cassava4.1_007600m or cassava4.1_010996m or cassava4.1_010948m or cassava4.1_009358m or cassava4.1_009410m or cassava4.1_028367m

2. sucrose alpha glucohydrolase d0, EC 3.2.1.20, 3.2.1.26, 3.2.1.48
   H2O + Sucrose => ALPHA-D-GLUCOSE + FRUCTOSE  (stroma_0)
   Genes: cassava4.1_021277m or cassava4.1_004474m or cassava4.1_004783m or cassava4.1_002971m or cassava4.1_003155m or cassava4.1_004633m or cassava4.1_002913m or cassava4.1_005201m or cassava4.1_003659m

3. ATP:D-fructose 6-phosphotransferase, EC 2.7.1.1, 2.7.1.4
   ATP + FRUCTOSE => ADP + H+ + 6-O-phosphonato-beta-D-fructofuranose  (stroma_0)
   Genes: cassava4.1_011578m or cassava4.1_010970m or cassava4.1_009589m or cassava4.1_011584m or cassava4.1_033797m or cassava4.1_032783m or cassava4.1_023836m

4. sucrose alpha glucohydrolase m0, EC 3.2.1.20, 3.2.1.26, 3.2.1.48
   H2O + Sucrose => ALPHA-D-GLUCOSE + FRUCTOSE  (mitochondria_0)
   Genes: cassava4.1_021277m or cassava4.1_004474m or cassava4.1_004783m or cassava4.1_002971m or cassava4.1_003155m or cassava4.1_004633m or cassava4.1_002913m or cassava4.1_005201m or cassava4.1_003659m

5. ATP:D-fructose 6-phosphotransferase, EC 2.7.1.1, 2.7.1.4
   ATP + FRUCTOSE => ADP + H+ + 6-O-phosphonato-beta-D-fructofuranose  (mitochondria_0)
   Genes: cassava4.1_005907m or cassava4.1_005952m or cassava4.1_006251m or cassava4.1_005745m or cassava4.1_006138m

6. sucrose alpha glucohydrolase n0, EC 3.2.1.20, 3.2.1.26, 3.2.1.48
   H2O + Sucrose => ALPHA-D-GLUCOSE + FRUCTOSE  (nucleus_0)
   Genes: cassava4.1_021277m or cassava4.1_004474m or cassava4.1_004783m or cassava4.1_002971m or cassava4.1_003155m or cassava4.1_004633m or cassava4.1_002913m or cassava4.1_005201m or cassava4.1_003659m

7. sucrose 6F phosphate phosphohydrolase, EC 3.1.3.24
   H2O + 6-Phosphosucrose <=> Phosphate + Sucrose  (cytosol_0)
   Genes: cassava4.1_008177m or cassava4.1_008254m

8. sucrose alpha glucohydrolase, EC 3.2.1.20, 3.2.1.26, 3.2.1.48
   H2O + Sucrose => ALPHA-D-GLUCOSE + FRUCTOSE  (cytosol_0)
   Genes: cassava4.1_021277m or cassava4.1_004474m or cassava4.1_004783m or cassava4.1_002971m or cassava4.1_003155m or cassava4.1_004633m or cassava4.1_002913m or cassava4.1_005201m or cassava4.1_003659m

9. ATP:D-fructose 6-phosphotransferase, EC 2.7.1.1, 2.7.1.4
   ATP + FRUCTOSE => ADP + H+ + 6-O-phosphonato-beta-D-fructofuranose  (cytosol_0)
   Genes: cassava4.1_011578m or cassava4.1_010970m or cassava4.1_009589m or cassava4.1_011584m or cassava4.1_033797m or cassava4.1_032783m or cassava4.1_023836m

10. UDP glucose D fructose 6 phosphate 2 alpha D glucosyltransferase, EC 2.4.1.14
   UDP-glucose + 6-O-phosphonato-beta-D-fructofuranose <=> UDP + 6-Phosphosucrose  (cytosol_0)
   Genes: cassava4.1_000744m or cassava4.1_000732m or cassava4.1_000839m or cassava4.1_024105m or cassava4.1_000827m

Genes: cassava4.1_008177m, cassava4.1_008254m, cassava4.1_007645m, cassava4.1_007710m, cassava4.1_007600m, cassava4.1_010996m, cassava4.1_010948m, cassava4.1_009358m, cassava4.1_009410m, cassava4.1_028367m, cassava4.1_000744m, cassava4.1_000732m, cassava4.1_000839m, cassava4.1_024105m, cassava4.1_000827m, cassava4.1_021277m, cassava4.1_004474m, cassava4.1_004783m, cassava4.1_002971m, cassava4.1_003155m, cassava4.1_004633m, cassava4.1_002913m, cassava4.1_005201m, cassava4.1_003659m, cassava4.1_011578m, cassava4.1_010970m, cassava4.1_009589m, cassava4.1_011584m, cassava4.1_033797m, cassava4.1_032783m, cassava4.1_023836m, cassava4.1_005907m, cassava4.1_005952m, cassava4.1_006251m, cassava4.1_005745m, cassava4.1_006138m

Subsystem: Starch and sucrose metabolism